2-oxoisovalerate decarboxylation to isobutanoyl-CoA in Brevundimonas naejangsanensis
Subsystem of Brevundimonas-naejangsanensis (paromita98/RECONSTRUCTION-OF-GENOME-SCALE-METABOLIC-MODEL), a genome-scale metabolic model of Brevundimonas naejangsanensis. It holds 21 reactions and 12 genes.

1. pyruvate:NAD+ 2-oxidoreductase (CoA-acetylating), EC 1.8.1.4, 1.6.4.3
   Pyruvate + NAD + CoA -> CO2 + NADH + Acetyl-CoA  (cytosol)
   Genes: NZ_CP032707_1_1406975_1405965 or NZ_CP032707_1_1403805_1402423 or NZ_CP032707_1_1405570_1404308 or NZ_CP032707_1_2652733_2651330 or NZ_CP032707_1_834481_833090
   KEGG R00209; MetaNetX MNXR102425

2. glycine synthase, EC 1.4.4.2
   NAD + Glycine + Tetrahydrofolate -> CO2 + NH3 + NADH + 5-10-Methylenetetrahydrofolate  (cytosol)
   Genes: (NZ_CP032707_1_432866_434203 and NZ_CP032707_1_434333_435772) or NZ_CP032707_1_1403805_1402423 or NZ_CP032707_1_2652733_2651330 or NZ_CP032707_1_431191_432282 or NZ_CP032707_1_834481_833090
   KEGG R01221; MetaNetX MNXR100330

3. Dihydrolipoamide:NAD+ oxidoreductase, EC 1.8.1.4, 1.6.4.3
   NAD + Dihydrolipoamide <-> H+ + NADH + Lipoamide  (cytosol)
   Genes: NZ_CP032707_1_1403805_1402423 or NZ_CP032707_1_2652733_2651330 or NZ_CP032707_1_834481_833090
   KEGG R01698; MetaNetX MNXR100066

4. 3-methyl-2-oxobutanoate:[dihydrolipoyllysine-residue (2-methylpropanoyl)transferase] lipoyllysine 2-oxidoreductase (decarboxylating, acceptor-2-methylpropanoylating), EC 1.2.4.4, 1.2.4.3
   H+ + 3-Methyl-2-oxobutanoate + Lipoamide -> CO2 + S-(2-Methylpropionyl)-dihydrolipoamide  (cytosol)
   Genes: NZ_CP032707_1_1406963_1405977 or NZ_CP032707_1_2656062_2655115

5. 2-methylpropanoyl-CoA:enzyme N6-(dihydrolipoyl)lysine S-(2-methylpropanoyl)transferase, EC 2.3.1.168
   Isobutyryl-CoA + Dihydrolipoamide <-> CoA + S-(2-Methylpropionyl)-dihydrolipoamide  (cytosol)

6. rxn07431, EC 1.2.4.4, 1.2.4.3
   Lipoamide + 2-Methyl-1-hydroxypropyl-TPP <-> TPP + S-(2-Methylpropionyl)-dihydrolipoamide  (cytosol)
   Genes: NZ_CP032707_1_1406963_1405977 or NZ_CP032707_1_2656062_2655115

7. rxn07430, EC 1.2.4.4, 1.2.4.3
   H+ + TPP + 3-Methyl-2-oxobutanoate -> CO2 + 2-Methyl-1-hydroxypropyl-TPP  (cytosol)
   Genes: NZ_CP032707_1_1406963_1405977 or NZ_CP032707_1_2656062_2655115
   KEGG R07599; MetaNetX MNXR101693

8. rxn07432, EC 1.2.4.4, 1.2.4.3
   H+ + TPP + 4MOP -> CO2 + 3-Methyl-1-hydroxybutyl-TPP  (cytosol)
   Genes: NZ_CP032707_1_1406963_1405977 or NZ_CP032707_1_2656062_2655115
   KEGG R07601; MetaNetX MNXR101698

9. rxn07433, EC 1.2.4.4, 1.2.4.3
   Lipoamide + 3-Methyl-1-hydroxybutyl-TPP <-> TPP + S-(3-Methylbutanoyl)-dihydrolipoamide-E  (cytosol)
   Genes: NZ_CP032707_1_1406963_1405977 or NZ_CP032707_1_2656062_2655115

10. rxn07434, EC 1.2.4.4, 1.2.4.3
   H+ + TPP + 3MOP -> CO2 + 2-Methyl-1-hydroxybutyl-TPP  (cytosol)
   Genes: NZ_CP032707_1_1406963_1405977 or NZ_CP032707_1_2656062_2655115
   KEGG R07603; MetaNetX MNXR101697

11. rxn07435, EC 1.2.4.4, 1.2.4.3
   Lipoamide + 2-Methyl-1-hydroxybutyl-TPP <-> TPP + S-(2-Methylbutanoyl)-dihydrolipoamide-E  (cytosol)
   Genes: NZ_CP032707_1_1406963_1405977 or NZ_CP032707_1_2656062_2655115

12. (S)-2-methylbutanoyl-CoA:enzyme N6-(dihydrolipoyl)lysine S-(2-methylbutanoyl)transferase, EC 2.3.1.168
   Dihydrolipoamide + 2-Methylbutyryl-CoA <-> CoA + S-(2-Methylbutanoyl)-dihydrolipoamide-E  (cytosol)

13. 3-methylbutanoyl-CoA:enzyme N6-(dihydrolipoyl)lysine S-(3-methylbutanoyl)transferase, EC 2.3.1.168
   Isovaleryl-CoA + Dihydrolipoamide <-> CoA + S-(3-Methylbutanoyl)-dihydrolipoamide-E  (cytosol)

14. 4-methyl-2-oxopentanoate:[dihydrolipoyllysine-residue (2-methylpropanoyl)transferase] lipoyllysine 2-oxidoreductase (decarboxylating, acceptor-2-methylpropanoylating), EC 1.2.4.4, 1.2.4.3
   H+ + 4MOP + Lipoamide -> CO2 + S-(3-Methylbutanoyl)-dihydrolipoamide-E  (cytosol)
   Genes: NZ_CP032707_1_1406963_1405977 or NZ_CP032707_1_2656062_2655115

15. (S)-3-Methyl-2-oxopentanoate:[dihydrolipoyllysine-residue (2-methylpropanoyl)transferase] lipoyllysine 2-oxidoreductase (decarboxylating, acceptor-2-methylpropanoylating), EC 1.2.4.4, 1.2.4.3
   H+ + Lipoamide + 3MOP -> CO2 + S-(2-Methylbutanoyl)-dihydrolipoamide-E  (cytosol)
   Genes: NZ_CP032707_1_1406963_1405977 or NZ_CP032707_1_2656062_2655115

16. 2-oxoadipate dehydrogenase complex, EC 1.2.4.2
   H+ + NAD + CoA + 2-Oxoadipate -> CO2 + NADH + Glutaryl-CoA  (cytosol)
   Genes: NZ_CP032707_1_992495_989508 or NZ_CP032707_1_1403805_1402423 or NZ_CP032707_1_2652733_2651330 or NZ_CP032707_1_834481_833090 or NZ_CP032707_1_989143_987983
   KEGG R01933; MetaNetX MNXR94818

17. branched chain alpha-keto acid dehydrogenase E2 subunit (din3), EC 2.3.1.168
   Dihydrolipoamide + 2-Methylbutyryl-CoA <-> CoA + S-(2-Methylbutanoyl)-dihydrolipoamide  (cytosol)

18. branched chain alpha-keto acid dehydrogenase E2 subunit (din3), EC 2.3.1.168
   Isovaleryl-CoA + Dihydrolipoamide <-> CoA + S-(3-Methylbutanoyl)-dihydrolipoamide  (cytosol)

19. dihydrolipoylprotein:NAD+ oxidoreductase, EC 1.8.1.4, 1.6.4.3
   NAD + Dihydrolipolprotein <-> H+ + NADH + Lipoylprotein  (cytosol)
   Genes: NZ_CP032707_1_1403805_1402423 or NZ_CP032707_1_2652733_2651330 or NZ_CP032707_1_834481_833090
   KEGG R03815; MetaNetX MNXR100069

20. 2-Oxoglutarate dehydrogenase complex, EC 1.2.4.2
   NAD + CoA + 2-Oxoglutarate -> CO2 + NADH + Succinyl-CoA  (cytosol)
   Genes: NZ_CP032707_1_992495_989508 or NZ_CP032707_1_1403805_1402423 or NZ_CP032707_1_2652733_2651330 or NZ_CP032707_1_834481_833090 or NZ_CP032707_1_989143_987983
   KEGG R08549; MetaNetX MNXR95655

21. enzyme N6-(dihydrolipoyl)lysine:NAD+ oxidoreductase, EC 1.8.1.4, 1.6.4.3
   NAD + Dihydrolipoamide-E <-> H+ + NADH + Enzyme N6-(lipoyl)lysine  (cytosol)
   Genes: NZ_CP032707_1_1403805_1402423 or NZ_CP032707_1_2652733_2651330 or NZ_CP032707_1_834481_833090